568813.3 (emmamglass/Bacterial_Pathogens_GENRE_Database): Glutathione metabolism
Organism: Streptococcus suis SC84
4 reactions and 5 genes.
The model file names no subsystems; reactions are grouped by the subsystem or pathway that their identifiers have in BiGG, VMH, KEGG or MetaCyc, so a group may be only a fragment of its pathway.
Gene identifiers with a prefix, such as ssb:SSUBM407_0746, appear to be sequence matches in KEGG and can belong to other species.

reaction | equation | compartment | EC | gene rule | PMID
Isocitrate Dehydrogenase (Nadp+) | NADP + Isocitrate -> NADPH + CO2 + 2-Oxoglutarate | cytosol | 1.1.1.42 | ssb:SSUBM407_0746 | -
Gamma-Glutamylcysteine Synthetase | ATP + L-Glutamate + L-Cysteine -> gamma-Glutamylcysteine + ADP + Phosphate + H+ | cytosol | 6.3.2.2 | ssb:SSUBM407_1829 | -
Glutathione Reductase (Nadph) | Oxidized glutathione + NADPH + H+ <-> NADP + 2 GSH | cytosol | 1.6.4.2, 1.8.1.7 | ssv:SSU98_0504 or llm:llmg_2331 | -
GLUTATHIONE PEROXIDASE 6 | H2O2 + 2 GSH -> 2 H2O + Oxidized glutathione | cytosol | 1.11.1.9 | ssb:SSUBM407_1221 | -

Genes: ssv:SSU98_0504, llm:llmg_2331, ssb:SSUBM407_1221, ssb:SSUBM407_0746, ssb:SSUBM407_1829